A KEGG organism pathway
Organism: Microbacterium sp. SGAir0570 (Prokaryotes > Bacteria > Actinomycetota > Microbacterium)
Derived from the reference map by orthology, which does not show that the pathway is active here.

Interactions and regulation (reference wiring, genes placed by orthology):
* Key: -> activation, -| inhibition, => induced expression, =| repressed expression, --- binding, -+- dissociation, ..> indirect effect, -/- lost interaction, ... state change.
* the complex of fliN + C1N74_15070 [fliM] + fliG ..> the complex of C1N74_15060 [motA] + C1N74_15065 [motB]
* D-Ribose -> C1N74_15125 [rbsB]

Genes:
* C1N74_15125: sugar ABC transporter substrate-binding protein [K10439]
* fliG (C1N74_15015): flagellar motor switch protein FliG [K02410]
* C1N74_15070: hypothetical protein [K02416]
* fliN (C1N74_15075): flagellar motor switch protein FliN [K02417]
* C1N74_15060: motility protein A [K02556]
* C1N74_15065: hypothetical protein [K02557]

Name of this pathway: Bacterial chemotaxis - Microbacterium sp. SGAir0570
KEGG pathway mics02030
Class: Cellular Processes > Cell motility

Chemotaxis is the process by which cells sense chemical gradients in their environment and then move towards more favorable conditions. In chemotaxis, events at the receptors control autophosphorylation of the CheA histidine kinase, and the phosphohistidine is the substrate for the response regulator CheY, which catalyzes the transfer of the phosphoryl group to a conserved aspartate. The resulting CheY-P can interact with the switch mechanism in the motor. This interaction causes a change in behavior, such as in direction or speed of rotation of flagella.
